One subsystem of 84112.3 (emmamglass/Bacterial_Pathogens_GENRE_Database), a genome-scale metabolic model of Eggerthella lenta: 5 reactions and 7 genes.
The model file names no subsystems; reactions are grouped by the subsystem or pathway that their identifiers have in BiGG, VMH, KEGG or MetaCyc, so a group may be only a fragment of its pathway.
The model names genes by KEGG entries, such as pace:A6070_04635. These are probably homologs, not this organism's own genes.

1. acetaldehyde hydro-lyase, EC 4.2.1.112
   Ethyne + H2O -> Acetaldehyde  (cytosol)
   Genes: pace:A6070_04635 or pef:A7E78_00110

2. Reduced Ferredoxin:Acetylene Oxidoreductase (Atp-Hydrolysing), EC 1.18.6.1
   H2O + ATP + H+ + Ethyne + Reducedferredoxin <-> Ethylene + ADP + Phosphate + Oxidizedferredoxin  (cytosol)
   Genes: rpx:Rpdx1_2420 or nik:F5I99_00255

3. Chloroacetaldehyde:NAD+ oxidoreductase, EC 1.2.1.-, 1.2.1.3
   2-Chloroethanal + H2O + NAD <-> Chloroacetic acid + NADH + 2 H+  (cytosol)
   Genes: ele:Elen_2479 or ele:Elen_1838

4. cis-3-Chloro-2-propene-1-ol:NAD+ oxidoreductase, EC 1.1.1.1
   cis-3-Chloro-2-propene-1-ol + NAD <-> NADH + H+ + cis-3-Chloroallyl aldehyde  (cytosol)
   Genes: ele:Elen_2478

5. rxn06890, EC 1.2.1.3
   cis-3-Chloroallyl aldehyde + H2O -> cis-3-Chloroacrylic acid + 3 H+  (cytosol)
   Genes: ele:Elen_2479 or ele:Elen_1838

Genes: pace:A6070_04635, pef:A7E78_00110, rpx:Rpdx1_2420, nik:F5I99_00255, ele:Elen_2479, ele:Elen_1838, ele:Elen_2478

Subsystem: Chloroalkane and chloroalkene degradation